AGORA2 Prevotella melaninogenica ATCC 25845: Purine catabolism
Organism: Prevotella melaninogenica ATCC 25845
9 reactions and 8 genes.
Reactions are grouped by the subsystem they have in other AGORA2 strains.

1. 5aizc decarboxylase (5AIZCDC), EC 4.1.1.21
   5-amino-1-(5-phospho-D-ribosyl)imidazole-4-carboxylate + H+ => 5-amino-1-(5-phospho-D-ribosyl)imidazole + CO2  (cytoplasm)
   Genes: (unknown gene and g.2241.peg.1728) or g.2241.peg.1728

2. 5-Nucleotidase (IMP) (NTD11), EC 3.1.3.5, 3.1.3.99
   H2O + IMP => Inosine + phosphate  (cytoplasm)
   Genes: g.2241.peg.1197 or g.2241.peg.1109 or g.2241.peg.1528

3. Purine-Nucleoside Phosphorylase (Inosine) (PUNP5), EC 2.4.2.1, 2.4.2.15
   Inosine + phosphate <=> Hypoxanthine + alpha-D-Ribose 1-phosphate  (cytoplasm)
   Genes: g.2241.peg.76 or g.2241.peg.2093

4. Purine-Nucleoside Phosphorylase (Deoxyinosine) (PUNP6), EC 2.4.2.1, 2.4.2.4
   Deoxyinosine + phosphate <=> 2-Deoxy-D-ribose 1-phosphate + Hypoxanthine  (cytoplasm)
   Genes: g.2241.peg.2093 or g.2241.peg.76

5. Purine-Nucleoside Phosphorylase (Deoxyadenosine) (PUNP2), EC 2.4.2.1
   2-deoxyadenosine + phosphate <=> 2-Deoxy-D-ribose 1-phosphate + Adenine  (cytoplasm)
   Genes: g.2241.peg.2093 or g.2241.peg.76

6. Purine-Nucleoside Phosphorylase (Deoxyguanosine) (PUNP4), EC 2.4.2.1, 2.4.2.4
   Deoxyguanosine + phosphate <=> 2-Deoxy-D-ribose 1-phosphate + Guanine  (cytoplasm)
   Genes: g.2241.peg.2093 or g.2241.peg.76

7. Purine-Nucleoside Phosphorylase (Guanosine) (PUNP3), EC 2.4.2.1, 2.4.2.15
   Guanosine + phosphate <=> Guanine + alpha-D-Ribose 1-phosphate  (cytoplasm)
   Genes: g.2241.peg.2093 or g.2241.peg.76

8. Ureidoglycine aminohydrolase (URDGLYAH), EC 3.5.3.26
   H2O + Ureidoglycine <=> Ammonium + (-)-Ureidoglycolate  (cytoplasm)
   Genes: g.2241.peg.2301

9. xanthine phosphoribosyltransferase (XPPT), EC 2.4.2.22, 2.4.2.8
   5-Phospho-alpha-D-ribose 1-diphosphate + Xanthine => Diphosphate + Xanthosine 5-phosphate  (cytoplasm)
   Genes: 553174.6.457.peg